iMM904_NADcorrected_1127_MTHFDi (tlawrence3/Tasmanian-Devil): Transport Extracellular
Organism: Saccharomyces cerevisiae S288C
140 reactions and 93 genes.

1. 2 methylbutyl transport extracellular (2MBACt)
   2 methylbutyl acetate [cytoplasm] => 2 methylbutyl acetate [extracellular]

2. 2 Methylbutanal transport extracellular (2MBALDt)
   2_methylbutyraldehyde [cytoplasm] <=> 2_methylbutyraldehyde [extracellular]

3. 2 methyl 1 butanol transport extracellular (2MBTOHt)
   2 methyl 1 butanol [cytoplasm] <=> 2 methyl 1 butanol [extracellular]

4. 2 methylpropanal transport extracellular (2MPPALt)
   2_methylpropanal [cytoplasm] <=> 2_methylpropanal [extracellular]

5. 2 phenylethanol reversible transport (2PHETOHt)
   2_phenylethanol [extracellular] <=> 2_phenylethanol [cytoplasm]

6. 2 Isopropylmalate transport diffusion (3C3HMPt)
   3 Carboxy 3 hydroxy 4 methylpentanoate [cytoplasm] <=> 3 Carboxy 3 hydroxy 4 methylpentanoate [extracellular]

7. 3 methylbutanal transport extracellular (3MBALDt)
   3_Methylbutanal [cytoplasm] <=> 3_Methylbutanal [extracellular]

8. 3mop reversible trasport (3MOPt)
   S 3 Methyl 2 oxopentanoate [extracellular] <=> S 3 Methyl 2 oxopentanoate [cytoplasm]

9. 4 Aminobenzoate mitochondrial transport via diffusion (4ABZt)
   4_Aminobenzoate [cytoplasm] <=> 4_Aminobenzoate [extracellular]

10. 5 Aminolevulinate transport in via proton symport (5AOPt2)
   5 Amino 4 oxopentanoate [extracellular] + H [extracellular] => 5 Amino 4 oxopentanoate [cytoplasm] + H [cytoplasm]
   Genes: UGA4

11. L arabinitol transport via passive diffusion (ABTt)
   L_Arabinitol [extracellular] <=> L_Arabinitol [cytoplasm]

12. 4 aminobutyrate reversible transport in via proton symport (ABUTt2r)
   4_Aminobutanoate [extracellular] + H [extracellular] <=> 4_Aminobutanoate [cytoplasm] + H [cytoplasm]
   Genes: PUT4 or UGA4

13. acetaldehyde reversible transport (ACALDt)
   Acetaldehyde [extracellular] <=> Acetaldehyde [cytoplasm]

14. acetic ester transport extracellular (ACESt)
   Acetic_ester [cytoplasm] => Acetic_ester [extracellular]

15. acetate reversible transport via proton symport (ACt2r)
   Acetate [extracellular] + H [extracellular] <=> Acetate [cytoplasm] + H [cytoplasm]
   Genes: BPH1

16. acetate transporter (ACtr)
   Acetate [extracellular] <=> Acetate [cytoplasm]
   Genes: ADY2

17. adenine transport in via proton symport (ADEt2)
   Adenine [extracellular] + H [extracellular] => Adenine [cytoplasm] + H [cytoplasm]
   Genes: FCY2 or FCY21 or FCY22 or TPN1

18. adenosine transport in via proton symport (ADNt2)
   Adenosine [extracellular] + H [extracellular] => Adenosine [cytoplasm] + H [cytoplasm]
   Genes: FUN26

19. L alanine reversible transport via proton symport (ALAt2r)
   L_Alanine [extracellular] + H [extracellular] <=> L_Alanine [cytoplasm] + H [cytoplasm]
   Genes: GAP1 or DIP5

20. allantoin irreversible uniport (ALLTNti)
   Allantoin [extracellular] => Allantoin [cytoplasm]
   Genes: DAL4

21. allantoate irreversible uniport (ALLTTti)
   Allantoate [extracellular] => Allantoate [cytoplasm]
   Genes: DAL5

22. S adenosyl L methionine transport in via proton symport (AMETt2)
   S Adenosyl L methionine [extracellular] + H [extracellular] => S Adenosyl L methionine [cytoplasm] + H [cytoplasm]
   Genes: SAM3

23. L arabinoase extracellular transport (ARAB_Lt)
   L_Arabinose [extracellular] <=> L_Arabinose [cytoplasm]

24. L arganine reversible transport via proton symport (ARGt2r)
   L_Arginine [extracellular] + H [extracellular] <=> L_Arginine [cytoplasm] + H [cytoplasm]
   Genes: GAP1 or CAN1 or ALP1

25. L asparagine reversible transport via proton symport (ASNt2r)
   L_Asparagine [extracellular] + H [extracellular] <=> L_Asparagine [cytoplasm] + H [cytoplasm]
   Genes: GAP1 or AGP1 or GNP1 or DIP5

26. L aspartate reversible transport via proton symport (ASPt2r)
   L_Aspartate [extracellular] + H [extracellular] <=> L_Aspartate [cytoplasm] + H [cytoplasm]
   Genes: GAP1 or DIP5

27. ATPase cytosolic (ATPS), EC 3.6.1.15, 3.6.1.3, 3.6.1.5
   ATP [cytoplasm] + H2O [cytoplasm] => ADP [cytoplasm] + H [extracellular] + Phosphate [cytoplasm]
   Genes: (PMP1 and PMP2 and PMA1) or (PMP1 and PMP2 and PMA2)

28. R R butanediol transport (BTDt_RR)
   R R 2 3 Butanediol [cytoplasm] <=> R R 2 3 Butanediol [extracellular]

29. choline transport via proton symport (CHLt2)
   Choline [extracellular] + H [extracellular] => Choline [cytoplasm] + H [cytoplasm]
   Genes: HNM1

30. citrate reversible transport via symport (CITt2r)
   Citrate [extracellular] + H [extracellular] <=> Citrate [cytoplasm] + H [cytoplasm]

31. CO2 transporter via diffusion (CO2t)
   CO2 [extracellular] <=> CO2 [cytoplasm]

32. cytosine transport in via proton symport (CSNt2)
   Cytosine [extracellular] + H [extracellular] => Cytosine [cytoplasm] + H [cytoplasm]
   Genes: FCY2 or FCY21 or FCY22 or TPN1

33. L cysteine reversible transport via proton symport (CYSt2r)
   L_Cysteine [extracellular] + H [extracellular] <=> L_Cysteine [cytoplasm] + H [cytoplasm]
   Genes: GAP1 or GNP1 or BAP3

34. cytidine transport in via proton symport (CYTDt2)
   Cytidine [extracellular] + H [extracellular] => Cytidine [cytoplasm] + H [cytoplasm]
   Genes: FUN26

35. deoxyadenosine transport in via proton symport (DADNt2)
   Deoxyadenosine [extracellular] + H [extracellular] => Deoxyadenosine [cytoplasm] + H [cytoplasm]

36. deoxycytidine transport in via proton symport (DCYTt2)
   Deoxycytidine [extracellular] + H [extracellular] => Deoxycytidine [cytoplasm] + H [cytoplasm]

37. deoxyguanosine transport in via proton symport (DGSNt2)
   Deoxyguanosine [extracellular] + H [extracellular] => Deoxyguanosine [cytoplasm] + H [cytoplasm]

38. deoxyinosine transport in via proton symport (DINSt2)
   Deoxyinosine [extracellular] + H [extracellular] => Deoxyinosine [cytoplasm] + H [cytoplasm]

39. dTTP reversible uniport (DTTPt)
   dTTP [extracellular] <=> dTTP [cytoplasm]

40. deoxyuridine transport in via proton symport (DURIt2)
   Deoxyuridine [extracellular] + H [extracellular] => Deoxyuridine [cytoplasm] + H [cytoplasm]

41. D lactate transport via proton symport (D_LACt2)
   H [extracellular] + D_Lactate [extracellular] <=> H [cytoplasm] + D_Lactate [cytoplasm]
   Genes: JEN1

42. episterol reversible transport (EPISTt)
   episterol [extracellular] <=> episterol [cytoplasm]
   Genes: AUS1 or PDR11

43. ergosterol reversible transport (ERGSTt)
   Ergosterol [extracellular] <=> Ergosterol [cytoplasm]
   Genes: PDR11 or AUS1

44. ethanolamine transport via diffusion extracellular (ETHAt)
   Ethanolamine [extracellular] <=> Ethanolamine [cytoplasm]

45. ethanol reversible transport (ETOHt)
   Ethanol [extracellular] <=> Ethanol [cytoplasm]

46. iron II transport (FE2t)
   Fe2 [extracellular] => Fe2 [cytoplasm]
   Genes: FET4

47. fecosterol reversible transport (FECOSTt)
   fecosterol [extracellular] <=> fecosterol [cytoplasm]
   Genes: AUS1 or PDR11

48. formate transport via diffusion (FORt)
   Formate [extracellular] <=> Formate [cytoplasm]

49. D fructose transport in via proton symport (FRUt2)
   D_Fructose [extracellular] + H [extracellular] => D_Fructose [cytoplasm] + H [cytoplasm]
   Genes: HXT1 or HXT10 or HXT11 or HXT13 or HXT15 or HXT16 or HXT17 or HXT2 or HXT3 or HXT4 or HXT5 or HXT6 or HXT7 or HXT8 or HXT9

50. fumarate reversible transport via symport (FUMt2r)
   Fumarate [extracellular] + H [extracellular] <=> Fumarate [cytoplasm] + H [cytoplasm]

51. glycero 3 phosphocholine transport extracellular to cytosol (G3PCt)
   sn Glycero 3 phosphocholine [extracellular] <=> sn Glycero 3 phosphocholine [cytoplasm]
   Genes: GIT1

52. D galactose transport in via proton symport (GALt2)
   D_Galactose [extracellular] + H [extracellular] => D_Galactose [cytoplasm] + H [cytoplasm]
   Genes: GAL2 or HXT10 or HXT11 or HXT14 or HXT9 or STL1

53. D glucosamine 6 phosphate reversible uniport (GAM6Pt)
   D Glucosamine 6 phosphate [extracellular] <=> D Glucosamine 6 phosphate [cytoplasm]

54. Glycoaldehydye reversible transport (GCALDt)
   Glycolaldehyde [extracellular] <=> Glycolaldehyde [cytoplasm]

55. glucose transport uniport (GLCt1)
   D_Glucose [extracellular] => D_Glucose [cytoplasm]
   Genes: HXT4 or GAL2 or HXT11 or STL1 or HXT1 or HXT13 or HXT15 or HXT16 or HXT10 or HXT17 or HXT2 or HXT3 or HXT5 or HXT6 or HXT7 or HXT8 or HXT9

56. L glutamine reversible transport via proton symport (GLNt2r)
   L_Glutamine [extracellular] + H [extracellular] <=> L_Glutamine [cytoplasm] + H [cytoplasm]
   Genes: GAP1 or AGP1 or GNP1 or DIP5

57. L glutamate transport via proton symport reversible (GLUt2r)
   L_Glutamate [extracellular] + H [extracellular] <=> L_Glutamate [cytoplasm] + H [cytoplasm]
   Genes: GAP1 or DIP5

58. glyoxylate transport (GLXt)
   Glyoxylate [cytoplasm] <=> Glyoxylate [extracellular]

59. glycine reversible transport via proton symport (GLYt2r)
   Glycine [extracellular] + H [extracellular] <=> Glycine [cytoplasm] + H [cytoplasm]
   Genes: GAP1 or DIP5

60. guanosine transport in via proton symport (GSNt2)
   Guanosine [extracellular] + H [extracellular] => Guanosine [cytoplasm] + H [cytoplasm]

61. oxidized glutathione irreversible uniport (GTHOXti)
   Oxidized_glutathione [extracellular] => Oxidized_glutathione [cytoplasm]

62. glutathione transport (GTHRDt2)
   Reduced_glutathione [extracellular] => Reduced_glutathione [cytoplasm]
   Genes: OPT1

63. guanine reversible transport via proton symport (GUAt2r)
   Guanine [extracellular] + H [extracellular] <=> Guanine [cytoplasm] + H [cytoplasm]
   Genes: FCY2 or FCY21 or FCY22 or TPN1

64. H2O transport via diffusion (H2Ot)
   H2O [extracellular] <=> H2O [cytoplasm]
   Genes: AQY1 or AQY2

65. Hexadecanoate n C160 transport in via uniport (HDCAt)
   Hexadecanoate n C160 [extracellular] => Hexadecanoate n C160 [cytoplasm]

66. hexadecenoate n C161 transport in via uniport (HDCEAt)
   Hexadecenoate n C161 [extracellular] => Hexadecenoate n C161 [cytoplasm]

67. L histidine reversible transport via proton symport (HISt2r)
   H [extracellular] + L_Histidine [extracellular] <=> H [cytoplasm] + L_Histidine [cytoplasm]
   Genes: HIP1 or GAP1 or TAT1

68. hypoxanthine reversible transport via proton symport (HXANt2r)
   H [extracellular] + Hypoxanthine [extracellular] <=> H [cytoplasm] + Hypoxanthine [cytoplasm]

69. Isoamyl acetate transport extracellular (IAMACt)
   isoamyl_acetate [cytoplasm] => isoamyl_acetate [extracellular]

70. isoamyl alcohol transport extracellular (IAMOHt)
   Isoamyl_alcohol [cytoplasm] <=> Isoamyl_alcohol [extracellular]

71. Isobutyl acetate transport extracellular (IBUTACt)
   isobutyl_acetate [cytoplasm] => isobutyl_acetate [extracellular]

72. isobutyl alcohol transport extracellular (IBUTOHt)
   isobutyl_alcohol [cytoplasm] <=> isobutyl_alcohol [extracellular]

73. Indoleacetaldehyde transport extracellular (ID3ACALDt)
   Indole 3 acetaldehyde [cytoplasm] <=> Indole 3 acetaldehyde [extracellular]

74. L isoleucine reversible transport via proton symport (ILEt2r)
   H [extracellular] + L_Isoleucine [extracellular] <=> H [cytoplasm] + L_Isoleucine [cytoplasm]
   Genes: TAT1 or GAP1 or BAP2 or BAP3

75. Tryptophol transport extracellular (IND3ETHt)
   Indole 3 ethanol [cytoplasm] <=> Indole 3 ethanol [extracellular]

76. inositol transport in via proton symport (INSTt2)
   H [extracellular] + myo_Inositol [extracellular] => H [cytoplasm] + myo_Inositol [cytoplasm]
   Genes: ITR1 or ITR2

77. inosine transport in via proton symport (INSt2)
   H [extracellular] + Inosine [extracellular] => H [cytoplasm] + Inosine [cytoplasm]

78. lanosterol reversible transport (LANOSTt)
   Lanosterol [extracellular] <=> Lanosterol [cytoplasm]
   Genes: AUS1 or PDR11

79. L leucine reversible transport via proton symport (LEUt2r)
   H [extracellular] + L_Leucine [extracellular] <=> H [cytoplasm] + L_Leucine [cytoplasm]
   Genes: TAT1 or GAP1 or BAP2 or BAP3 or GNP1

80. L lysine reversible transport via proton symport (LYSt2r)
   H [extracellular] + L_Lysine [extracellular] <=> H [cytoplasm] + L_Lysine [cytoplasm]
   Genes: LYP1 or GAP1

81. L lactate reversible transport via proton symport (L_LACt2r)
   H [extracellular] + L_Lactate [extracellular] <=> H [cytoplasm] + L_Lactate [cytoplasm]
   Genes: JEN1

82. maltose transport in via proton symport (MALTt2)
   H [extracellular] + Maltose [extracellular] => H [cytoplasm] + Maltose [cytoplasm]
   Genes: MAL11 or MAL31 or MPH2 or MPH3

83. L malate reversible transport via proton symport (MALt2r)
   H [extracellular] + L_Malate [extracellular] <=> H [cytoplasm] + L_Malate [cytoplasm]

84. alpha ketoglutaratemalate transporter (AKGMAL)
   2_Oxoglutarate [cytoplasm] + L_Malate [extracellular] <=> 2_Oxoglutarate [extracellular] + L_Malate [cytoplasm]

85. 2 oxoglutarate reversible transport via symport (AKGt2r)
   2_Oxoglutarate [extracellular] + H [extracellular] <=> 2_Oxoglutarate [cytoplasm] + H [cytoplasm]

86. D mannose transport in via proton symport (MANt2)
   H [extracellular] + D_Mannose [extracellular] => H [cytoplasm] + D_Mannose [cytoplasm]
   Genes: HXT1 or HXT10 or HXT11 or HXT13 or HXT15 or HXT16 or HXT17 or HXT2 or HXT3 or HXT4 or HXT5 or HXT6 or HXT7 or HXT8 or HXT9

87. melibiose transport in via symport (MELIBt2)
   H [extracellular] + Melibiose [extracellular] => H [cytoplasm] + Melibiose [cytoplasm]

88. L methionine reversible transport via proton symport (METt2r)
   H [extracellular] + L_Methionine [extracellular] <=> H [cytoplasm] + L_Methionine [cytoplasm]
   Genes: GAP1 or GNP1 or MUP1 or MUP3

89. Nicotinic acid transport (NACt)
   Nicotinate [extracellular] <=> Nicotinate [cytoplasm]
   Genes: TNA1

90. NADP transporter (NADPt)
   NADP+ [cytoplasm] <=> NADP+ [extracellular]

91. N N bisformyl dityrosine transport extracellular (NFORTYRt)
   N N bisformyl dityrosine [cytoplasm] => N N bisformyl dityrosine [extracellular]
   Genes: DTR1

92. ammonia reversible transport (NH4t)
   Ammonium [extracellular] <=> Ammonium [cytoplasm]
   Genes: MEP1 or MEP2 or MEP3

93. ammonia transport efflux cytosol to extracellular (NH4ti)
   Ammonium [cytoplasm] => Ammonium [extracellular]
   Genes: ATO3

94. nmntp (NMNTP)
   H [extracellular] + NMN [extracellular] => H [cytoplasm] + NMN [cytoplasm]

95. o2 transport diffusion (O2t)
   O2 [extracellular] <=> O2 [cytoplasm]

96. Oxaloacetate transport (OAAt), EC 5.3.2.2
   Oxaloacetate [cytoplasm] <=> Oxaloacetate [extracellular]

97. Octadecanoate n C180 transport in via uniport (OCDCAt)
   octadecanoate n C180 [extracellular] => octadecanoate n C180 [cytoplasm]

98. Octadecenoate n C181 transport in via uniport (OCDCEAt)
   octadecenoate n C181 [extracellular] => octadecenoate n C181 [cytoplasm]

99. Octadecynoate n C182 transport in via uniport (OCDCYAt)
   octadecadienoate n C182 [extracellular] => octadecadienoate n C182 [cytoplasm]

100. orntithine reversible transport in via proton symport (ORNt2r)
   H [extracellular] + Ornithine [extracellular] <=> H [cytoplasm] + Ornithine [cytoplasm]
   Genes: GAP1 or CAN1

101. Phenylacetaldehyde transport extracellular (PACALDt)
   Phenylacetaldehyde [cytoplasm] <=> Phenylacetaldehyde [extracellular]

102. PAP reversible uniport (PAPt)
   Adenosine 3 5 bisphosphate [extracellular] <=> Adenosine 3 5 bisphosphate [cytoplasm]

103. Phenethyl acetate transport extracellular (PHEACt)
   Phenethyl_acetate [cytoplasm] => Phenethyl_acetate [extracellular]

104. L phenylalanine reversible transport via proton symport (PHEt2r)
   H [extracellular] + L_Phenylalanine [extracellular] <=> H [cytoplasm] + L_Phenylalanine [cytoplasm]
   Genes: GAP1

105. phosphate reversible transport via symport (PIt2r)
   H [extracellular] + Phosphate [extracellular] <=> H [cytoplasm] + Phosphate [cytoplasm]
   Genes: PHO84 or PHO87 or PHO89 or PHO90 or PHO91

106. Pantothenate reversible transport via proton symport (PNTOt2)
   H [extracellular] + R Pantothenate [extracellular] <=> H [cytoplasm] + R Pantothenate [cytoplasm]
   Genes: FEN2

107. L proline reversible transport via proton symport (PROt2r)
   H [extracellular] + L_Proline [extracellular] <=> H [cytoplasm] + L_Proline [cytoplasm]
   Genes: GAP1 or PUT4

108. putrescine transport in via proton antiport irreversible (PTRCt3i)
   H [cytoplasm] + Putrescine [extracellular] <=> H [extracellular] + Putrescine [cytoplasm]
   Genes: TPO4 or TPO1 or TPO5

109. riboflavin transport in via proton symport (RIBFLVt2)
   H [extracellular] + Riboflavin [extracellular] => H [cytoplasm] + Riboflavin [cytoplasm]

110. ribose transport in via proton symporter (RIBt2)
   H [extracellular] + D_Ribose [extracellular] => H [cytoplasm] + D_Ribose [cytoplasm]

111. D sorbitol transport via passive diffusion (SBT_Dt)
   D_Sorbitol [extracellular] <=> D_Sorbitol [cytoplasm]

112. L sorbitol transport via passive diffusion (SBT_Lt)
   L_Sorbitol [extracellular] <=> L_Sorbitol [cytoplasm]

113. L serine reversible transport via proton symport (SERt2r)
   H [extracellular] + L_Serine [extracellular] <=> H [cytoplasm] + L_Serine [cytoplasm]
   Genes: GNP1 or GAP1 or DIP5

114. sulfite transport efflux cytosol to extracellular (SO3ti)
   Sulfite [cytoplasm] => Sulfite [extracellular]
   Genes: SSU1

115. sulfate irreversible uniport (SO4ti)
   Sulfate [extracellular] => Sulfate [cytoplasm]
   Genes: SUL1 or SUL2 or VSB1

116. spermidine transport in via proton antiport (SPMDt3i)
   H [cytoplasm] + Spermidine [extracellular] <=> H [extracellular] + Spermidine [cytoplasm]
   Genes: TPO4 or TPO1 or TPO5

117. spermine transport via proton antiport irreversible (SPRMt2i)
   H [cytoplasm] + Spermine [extracellular] => H [extracellular] + Spermine [cytoplasm]
   Genes: TPO1 or TPO3 or TPO4 or TPO2

118. L sorbose reversible transport (SRB_Lt)
   L_Sorbose [extracellular] <=> L_Sorbose [cytoplasm]

119. succinate transport via proton symport (SUCCt2r)
   H [extracellular] + Succinate [extracellular] <=> H [cytoplasm] + Succinate [cytoplasm]

120. thymidine transport in via proton symport (THMDt2)
   H [extracellular] + Thymidine [extracellular] => H [cytoplasm] + Thymidine [cytoplasm]

121. Thiamine transport in via proton symport (THMt2)
   H [extracellular] + Thiamin [extracellular] => H [cytoplasm] + Thiamin [cytoplasm]
   Genes: THI7 or NRT1 or THI72

122. L threonine reversible transport via proton symport (THRt2r)
   H [extracellular] + L_Threonine [extracellular] <=> H [cytoplasm] + L_Threonine [cytoplasm]
   Genes: GAP1 or GNP1

123. thymine reversible transport via proton antiport (THYMt3r)
   H [extracellular] + Thymine [cytoplasm] <=> H [cytoplasm] + Thymine [extracellular]

124. trehalose transport in via proton symporter (TREt2)
   H [extracellular] + Trehalose [extracellular] => H [cytoplasm] + Trehalose [cytoplasm]

125. L tryptophan reversible transport via proton symport (TRPt2r)
   H [extracellular] + L_Tryptophan [extracellular] <=> H [cytoplasm] + L_Tryptophan [cytoplasm]
   Genes: TAT1 or GAP1 or TAT2

126. fatty acid transport (TTDCAtr)
   tetradecanoate n C140 [extracellular] <=> tetradecanoate n C140 [cytoplasm]

127. L tyrosine reversible transport via proton symport (TYRt2r)
   H [extracellular] + L_Tyrosine [extracellular] <=> H [cytoplasm] + L_Tyrosine [cytoplasm]
   Genes: TAT1 or GAP1 or TAT2

128. uracil transport in via proton symport (URAt2)
   H [extracellular] + Uracil [extracellular] => H [cytoplasm] + Uracil [cytoplasm]
   Genes: FUR4

129. urea reversible transport via proton symport 2 H (UREA2t2)
   2 H [extracellular] + Urea [extracellular] <=> 2 H [cytoplasm] + Urea [cytoplasm]
   Genes: DUR3

130. uridine transport in via proton symport (URIt2)
   H [extracellular] + Uridine [extracellular] => H [cytoplasm] + Uridine [cytoplasm]
   Genes: FUI1 or FUN26

131. L valine reversible transport via proton symport (VALt2r)
   H [extracellular] + L_Valine [extracellular] <=> H [cytoplasm] + L_Valine [cytoplasm]
   Genes: GAP1 or BAP3 or TAT1 or BAP2

132. xanthine reversible transport (XANt)
   Xanthine [extracellular] <=> Xanthine [cytoplasm]

133. xanthosine transport in via proton symport (XTSNt2)
   H [extracellular] + Xanthosine [extracellular] => H [cytoplasm] + Xanthosine [cytoplasm]

134. Xylitol transport via passive diffusion (XYLTt)
   Xylitol [extracellular] <=> Xylitol [cytoplasm]

135. D xylose reversible transport (XYLt)
   D_Xylose [extracellular] <=> D_Xylose [cytoplasm]

136. zymosterol reversible transport (ZYMSTt)
   zymosterol [extracellular] <=> zymosterol [cytoplasm]
   Genes: PDR11 or AUS1

137. glycerol transport via channel (GLYCt)
   Glycerol [cytoplasm] <=> Glycerol [extracellular]
   Genes: FPS1

138. glycerol transport via symport (GLYCt2)
   Glycerol [extracellular] + H [extracellular] => Glycerol [cytoplasm] + H [cytoplasm]
   Genes: GUP1 or GUP2

139. Pyruvate exchange diffusion (PYRt)
   Pyruvate [cytoplasm] => Pyruvate [extracellular]

140. pyruvate transport in via proton symport (PYRt2)
   H [extracellular] + Pyruvate [extracellular] => H [cytoplasm] + Pyruvate [cytoplasm]
   Genes: JEN1

Genes: UGA4, PUT4, BPH1, ADY2, FCY2, FCY21, FCY22, TPN1, FUN26, GAP1, DIP5, DAL4, DAL5, SAM3, CAN1, ALP1, AGP1, GNP1, PMP1, PMP2, PMA1, PMA2, HNM1, BAP3, JEN1, AUS1, PDR11, FET4, HXT1, HXT10, HXT11, HXT13, HXT15, HXT16, HXT17, HXT2, HXT3, HXT4, HXT5, HXT6, HXT7, HXT8, HXT9, GIT1, GAL2, HXT14, STL1, FPS1, GUP1, GUP2, OPT1, AQY1, AQY2, HIP1, TAT1, BAP2, ITR1, ITR2, LYP1, MAL11, MAL31, MPH2, MPH3, MUP1, MUP3, TNA1, DTR1, MEP1, MEP2, MEP3, ATO3, PHO84, PHO87, PHO89, PHO90, PHO91, FEN2, TPO4, TPO1, TPO5, SSU1, SUL1, SUL2, VSB1, TPO3, TPO2, THI7, NRT1, THI72, TAT2, FUR4, DUR3, FUI1